A KEGG organism pathway
Organism: Helicobacter pylori Puno135 (Prokaryotes > Bacteria > Campylobacterota > Helicobacter)
Derived from the reference map by orthology, which does not show that the pathway is active here.

## Interactions and regulation (reference wiring, genes placed by orthology)
* HPPN135_03945 [moaD] activates HPPN135_03940 [MOCS2B].

## Genes
* HPPN135_01130: cysteine desulfurase [K04487; EC 2.8.1.7]
* HPPN135_00060: argininosuccinate synthase [K00566; EC 2.8.1.13]
* mnmA (HPPN135_06840): tRNA-specific 2-thiouridylase MnmA [K00566; EC 2.8.1.13]
* HPPN135_03940: molybdopterin converting factor, subunit 2 [K03635; EC 2.8.1.12]
* moaA (HPPN135_03785): molybdenum cofactor biosynthesis protein A [K03639; EC 4.1.99.22]
* HPPN135_03945: molybdopterin converting factor, subunit 1 (moaD) [K03636]
* moaC (HPPN135_03930): molybdenum cofactor biosynthesis protein MoaC [K03637; EC 4.6.1.17]
* mogA (HPPN135_03935): molybdenum cofactor biosynthesis protein MogA [K03831; EC 2.7.7.75]

The pathway described above: Sulfur relay system - Helicobacter pylori Puno135
KEGG pathway heu04122
Class: Genetic Information Processing > Folding, sorting and degradation

Ubiquitin and ubiquitin-like proteins (Ubls) are signalling messengers that control many cellular functions, such as cell proliferation, apoptosis, and DNA repair. It is suggested that Ub-protein modification evolved from prokaryotic sulfurtransfer systems. Molybdenum cofactor (Moco) and thiamin are sulfur-containing cofactors whose biosynthesis includes a key sulfur transfer step that uses unique sulfur carrier proteins, MoaD and ThiS. Ubiquitin, MoaD, and ThiS are all structurally related proteins whose C-termini are activated through adenylation by homologous E1-like enzymes. s2T biosynthesis may share similar chemistry with Moco and thiamin synthesis. In Saccharomyces cerevisiae, Urm1 and Uba4 function as part of a ubl protein conjugation system, though they have sequence homology to bacterial sulfur-transfer enzymes and the ability to function in sulfur transfer.
